# De Novo Triacylglycerol Biosynthesis TG(18:4(6Z,9Z,12Z,15Z)/22:2(13Z,16Z)/24:1(15Z)) (SMP0067412, PW068422)

Organism: Mus musculus
Category: Metabolite Pathway / Metabolic

## Summary
A triglyceride (TG, triacylglycerol, TAG, or triacylglyceride) is an ester derived from glycerol and three fatty acids. Triglycerides are the main constituents of body fat in humans and other animals, as well as vegetable fat. They are also present in the blood to enable the bidirectional transference of adipose fat and blood glucose from the liver, and are a major component of human skin oils (Wikipedia). De novo biosynthesis of triglycerides is also known as the phosphatidic acid pathway, and it is mainly associated with the liver and adipose tissue. All membrane-localized enzymes are coloured dark green in the image. First, dihydroxyacetone phosphate (or glycerone phosphate) from glycolysis is used by the cytosolic enzyme glycerol-3-phosphate dehydrogenase [NAD(+)] to synthesize sn-glycerol 3-phosphate. Second, the mitochondrial outer membrane enzyme glycerol-3-phosphate acyltransferase esterifies an acyl-group to the sn-1 position of sn-glycerol 3-phosphate to form 1-acyl-sn-glycerol 3-phosphate (lysophosphatidic acid or LPA). The next three steps are localized to the endoplasmic reticulum membrane. The enzyme 1-acyl-sn-glycerol-3-phosphate acyltransferase converts LPA into phosphatidic acid (1,2-diacyl-sn-glycerol 3-phosphate) by esterifying an acyl-group to the sn-2 position of the glycerol backbone. Next, magnesium-dependent phosphatidate phosphatase catalyzes the conversion of phosphatidic acid into diacylglycerol. Last, the enzyme diacylglycerol O-acyltransferase synthesizes triacylglycerol from diacylglycerol and a fatty acyl-CoA.

## Reactions and transport
1. NADH + Dihydroxyacetone phosphate + Hydrogen Ion => NAD + Glycerol 3-phosphate; catalysed by Glycerol-3-phosphate dehydrogenase [NAD(+)], cytoplasmic (Gpd1)
2. Glycerol 3-phosphate + Stearidonoyl-CoA => Coenzyme A + LPA(18:4(6Z,9Z,12Z,15Z)/0:0); catalysed by Glycerol-3-phosphate acyltransferase 1, mitochondrial (Gpam)
3. Transport: LPA(18:4(6Z,9Z,12Z,15Z)/0:0) [Mitochondrial Outer Membrane] => LPA(18:4(6Z,9Z,12Z,15Z)/0:0) [Endoplasmic Reticulum Membrane]
4. LPA(18:4(6Z,9Z,12Z,15Z)/0:0) + Docosadienoyl-CoA => Coenzyme A + PA(18:4(6Z,9Z,12Z,15Z)/22:2(13Z,16Z)); catalysed by 1-acyl-sn-glycerol-3-phosphate acyltransferase beta (Agpat2)
5. Water + PA(18:4(6Z,9Z,12Z,15Z)/22:2(13Z,16Z)) => DG(18:4(6Z,9Z,12Z,15Z)/22:2(13Z,16Z)/0:0) + Phosphate; catalysed by Phosphatidate phosphatase LPIN1 (Lpin1)
6. Nervonoyl-CoA + DG(18:4(6Z,9Z,12Z,15Z)/22:2(13Z,16Z)/0:0) => Coenzyme A + TG(18:4(6Z,9Z,12Z,15Z)/22:2(13Z,16Z)/24:1(15Z)); catalysed by Diacylglycerol O-acyltransferase 1 (Dgat1)

## Linked pathways
Glycolysis via Dihydroxyacetone phosphate

## Proteins
Diacylglycerol O-acyltransferase 1 (Dgat1, Q9Z2A7); Glycerol-3-phosphate acyltransferase 1, mitochondrial (Gpam, Q61586); Phosphatidate phosphatase LPIN1 (Lpin1, Q91ZP3); 1-acyl-sn-glycerol-3-phosphate acyltransferase beta (Agpat2, Q8K3K7); Glycerol-3-phosphate dehydrogenase [NAD(+)], cytoplasmic (Gpd1, P13707)

## Metabolites
Coenzyme A; DG(18:4(6Z,9Z,12Z,15Z)/22:2(13Z,16Z)/0:0); Dihydroxyacetone phosphate; Docosadienoyl-CoA; Glycerol 3-phosphate; Hydrogen Ion; LPA(18:4(6Z,9Z,12Z,15Z)/0:0); NAD; NADH; Nervonoyl-CoA; PA(18:4(6Z,9Z,12Z,15Z)/22:2(13Z,16Z)); Phosphate; Stearidonoyl-CoA; TG(18:4(6Z,9Z,12Z,15Z)/22:2(13Z,16Z)/24:1(15Z)); Water

## References
PMID 8944226, PMID 3027100, PMID 3755721, PMID 3015943, PMID 11792863, PMID 11138012, PMID 16141072